One subsystem of 585528.19 (emmamglass/bacterialvaginosis_interactions), a genome-scale metabolic model of Gardnerella vaginalis ATCC 14018 = JCM 11026: 13 reactions and 18 genes.
The model file names no subsystems; reactions are grouped by the subsystem or pathway that their identifiers have in BiGG, VMH, KEGG or MetaCyc, so a group may be only a fragment of its pathway.
Gene identifiers with a prefix, such as now:GBF35_11770, appear to be sequence matches in KEGG and can belong to other species.

reaction | equation | compartment | EC | gene rule | PMID
D-Glucoside glucohydrolase | D-Glucoside + H2O <=> D-Glucose + ROH | cytosol | 3.2.1.21 | now:GBF35_11770 or noa:BKM31_32915 | -
1,4-beta-D-Glucan glucohydrolase | Cellopentaose + H2O <=> Cellotetraose + D-Glucose | cytosol | 3.2.1.74 | - | -
1,4-beta-D-Glucan glucohydrolase | Cellohexaose + H2O <=> D-Glucose + Cellopentaose | cytosol | 3.2.1.74 | - | -
Cellobiose Glucohydrolase | CELB + H2O <=> 2 beta-D-Glucose | cytosol | 3.2.1.21 | now:GBF35_11770 or noa:BKM31_32915 | -
Isomaltose 6-alpha-D-glucanohydrolase | Brachiose + H2O <=> beta-D-Glucose + ALPHA-D-GLUCOSE | cytosol | 3.2.1.10 | gvg:HMPREF0421_20204 | -
Maltose:phosphate 1-beta-D-glucosyltransferase | beta-D-Glucose 1-phosphate + ALPHA-D-GLUCOSE => Maltose + Phosphate | cytosol | 2.4.1.8 | cale:FDN13_04460 | -
Maltose alpha-D-glucosylmutase | Maltose <=> TRHL | cytosol | 5.4.99.16 | gvg:HMPREF0421_20243 | -
maltose glucohydrolase | H2O + Maltose <=> 2 ALPHA-D-GLUCOSE | cytosol | 3.2.1.20 | aft:BBF96_01660 or bfr:BF1397 or ane:AN27039_2097 | -
R06088 | H2O + Sucrose <=> ALPHA-D-GLUCOSE + FRUCTOSE | cytosol | 3.2.1.20, 3.2.1.26, 3.2.1.48 | aft:BBF96_01660 or bfr:BF1397 or ane:AN27039_2097 | -
1,4-beta-D-Glucan glucohydrolase | H2O + Celloheptaose <=> Cellohexaose + ALPHA-D-GLUCOSE | cytosol | 3.2.1.74 | - | -
Hexokinase | FRUCTOSE + ATP <=> ADP + H+ + 6-O-phosphonato-beta-D-fructofuranose | cytosol | 2.7.1.1, 2.7.1.4 | gvh:HMPREF9231_0350 | -
1,4-alpha-D-Glucan:orthophosphate alpha-D-glucosyltransferase | Amylose + Glucose-1-phosphate <=> Phosphate + Starch | cytosol | 2.4.1.1 | gvg:HMPREF0421_21288 or thf:MA03_05655 or gvg:HMPREF0421_21227 or gvg:HMPREF0421_20237 or gvg:HMPREF0421_20150 or gvg:HMPREF0421_20239 | -
beta-D-Glucose 1-phosphate 1,6-phosphomutase | beta-D-Glucose 1-phosphate <=> beta-D-Glucose 6-phosphate | cytosol | 5.4.2.6 | gvg:HMPREF0421_21248 or aarg:Aargi30884_05980 or mbu:Mbur_1556 | -

Subsystem: Starch and sucrose metabolism